One subsystem of 138677.3 (emmamglass/PATHGENN), a genome-scale metabolic model of Chlamydia pneumoniae J138: 3 reactions and 4 genes.
The model file names no subsystems; reactions are grouped by the subsystem or pathway that their identifiers have in BiGG, VMH, KEGG or MetaCyc, so a group may be only a fragment of its pathway.
The model names genes by KEGG entries, such as cpn:CPn0607. These are probably homologs, not this organism's own genes.

reaction | equation | compartment | EC | gene rule | PMID
Adenosine Diphosphate Glucose Pyrophosphorylase | Glucose-1-phosphate + ATP → PPi + ADPglucose | cytosol | 2.7.7.27 | cpn:CPn0607 | -
beta-D-Glucose 1-phosphate 1,6-phosphomutase | beta-D-Glucose 1-phosphate ⇌ beta-D-Glucose 6-phosphate | cytosol | 5.4.2.6 | pcu:PC_RS01605 | -
1,4-alpha-D-Glucan:orthophosphate alpha-D-glucosyltransferase | Amylose + Glucose-1-phosphate ⇌ Starch + Phosphate | cytosol | 2.4.1.1 | cpn:CPn0326 or cpn:CPn0307 | -

Genes: cpn:CPn0607, pcu:PC_RS01605, cpn:CPn0326, cpn:CPn0307

Subsystem: Starch and sucrose metabolism